dTDP-N-acetylthomosamine biosynthesis in an organism or community that the file does not name
Subsystem of GCA_010120595.1 (dienerlab/2026_strain_course), a genome-scale metabolic model of an organism or community that the file does not name. It holds 3 reactions and 3 genes.

1. dTTP:alpha-D-glucose-1-phosphate thymidylyltransferase, EC 2.7.7.24
   Glucose-1-phosphate + TTP <-> PPi + dTDPglucose  (cytosol)
   Genes: CP038020_1_1788

2. dTDPglucose 4,6-hydro-lyase, EC 4.2.1.46
   dTDPglucose -> H2O + dTDP-4-oxo-6-deoxy-D-glucose  (cytosol)
   Genes: CP038020_1_1786

3. dTDP-4-amino-4,6-dideoxy-D-glucose acetyltransferase, EC 2.3.1.39
   Acetyl-CoA + dTDP-4-amino-4,6-dideoxy-D-galactose -> H+ + CoA + dTDP-4-acetamido-4,6-dideoxy-D-galactose  (cytosol)
   Genes: CP038020_1_849

Genes: CP038020_1_1788, CP038020_1_1786, CP038020_1_849